SRR9275390.asm1 (Gibbons-Lab/2021_microbiome_course_data): Nitrogen metabolism
Organism: an organism or community that the file does not name
6 reactions and 3 genes.
The model file names no subsystems; reactions are grouped by the subsystem or pathway that their identifiers have in BiGG, VMH, KEGG or MetaCyc, so a group may be only a fragment of its pathway.

reaction | equation | compartment | EC | gene rule | PMID
Allantoinase | Allantoin + H2O => Allantoate + H+ | cytosol | 3.5.2.5 | - | -
Carboxylic acid dissociation | CO2 + H2O <=> Carbonic acid | cytosol | - | k141_33_48 | -
Nitrite Reductase (Ubiquinole-8, periplasm) | 2 H+ [periplasm] + Nitrite [periplasm] + 3 Ubiquinol-8 [cytosol] => 2 H2O [periplasm] + Ammonium [periplasm] + 3 Ubiquinone-8 [cytosol] | several | - | - | -
Ureidoglycolate hydrolase | H2O + 2 H+ + (-)-Ureidoglycolate => CO2 + Glyoxylate + 2 Ammonium | cytosol | 3.5.1.116, 3.5.3.19 | - | -
Glutamate dehydrogenase (NAD) | L-Glutamate + H2O + NAD+ <=> 2-Oxoglutarate + 2 H+ + NADH + Ammonia | cytosol | 1.4.1.2, 1.4.1.3, 1.4.1.4 | k141_33_26 | -
L-glutamate ferredoxin oxidoreductase | 2-Oxoglutarate + 2 Reduced ferredoxin + L-Glutamine + 2 H+ => 2 Oxidized ferredoxin + 2 L-Glutamate | cytosol | 1.4.7.1 | k141_36_36 | -